# Sulfur metabolism - Peribacillus sp. JNUCC41
KEGG pathway perj00920
Organism: Peribacillus sp. JNUCC41 (Prokaryotes > Bacteria > Bacilli > Peribacillus)
The steps and any description are KEGG's general ones. This genome's genes are matched to them by orthology.
Class: Metabolism > Energy metabolism

Sulfur is an essential element for life and the metabolism of organic sulfur compounds plays an important role in the global sulfur cycle. Sulfur occurs in various oxidation states ranging from +6 in sulfate to -2 in sulfide (H2S). Sulfate reduction can occur in both an energy consuming assimilatory pathway and an energy producing dissimilatory pathway. The assimilatory pathway, which is found in a wide range of organisms, produces reduced sulfur compounds for the biosynthesis of S-containing amino acids and does not lead to direct excretion of sulfide. In the dissimilatory pathway, which is restricted to obligatory anaerobic bacterial and archaeal lineages, sulfate (or sulfur) is the terminal electron acceptor of the respiratory chain producing large quantities of inorganic sulfide. Both pathways start from the activation of sulfate by reaction with ATP to form adenylyl sulfate (APS). In the assimilatory pathway APS is converted to 3'-phosphoadenylyl sulfate (PAPS) and then reduced to sulfite, and sulfite is further reduced to sulfide by the assimilatory sulfite reductase. In the dissimilatory pathway APS is directly reduced to sulfite, and sulfite is further reduced to sulfide by the dissimilatory sulfite reductase. The capacity for oxidation of sulfur is quite widespread among bacteria and archaea, comprising phototrophs and chemolithoautotrophs. The SOX (sulfur-oxidation) system is a well-known sulfur oxidation pathway and is found in both photosynthetic and non-photosynthetic sulfur-oxidizing bacteria. Green sulfur bacteria and purple sulfur bacteria carry out anoxygenic photosynthesis with reduced sulfur compounds such as sulfide and elemental sulfur, as well as thiosulfate (in some species with the SOX system), as the electron donor for photoautotrophic growth. In some chemolithoautotrophic sulfur oxidizers (such as Thiobacillus denitrificans), it has been suggested that dissimilatory sulfur reduction enzymes operate in the reverse direction, forming a sulfur oxidation pathway from sulfite to APS and then to sulfate.

Assimilatory sulfate reduction, sulfate => H2S (module M00176, complete in this genome):
Step 1: Sulfate <=> Adenylyl sulfate. ATP + Sulfate <=> Diphosphate + Adenylyl sulfate (R00529, EC 2.7.7.4). Catalysed by sulfate adenylyltransferase: sat (JNUCC41_22550).
Step 2: Adenylyl sulfate => 3'-Phosphoadenylyl sulfate. ATP + Adenylyl sulfate <=> ADP + 3'-Phosphoadenylyl sulfate (R00509, EC 2.7.1.25). Catalysed by adenylylsulfate kinase: cysC (JNUCC41_22545).
Step 3: 3'-Phosphoadenylyl sulfate => Sulfite. Thioredoxin + 3'-Phosphoadenylyl sulfate <=> Thioredoxin disulfide + Sulfite + Adenosine 3',5'-bisphosphate (R02021, EC 1.8.4.8). Catalysed by phosphoadenosine phosphosulfate reductase: JNUCC41_22555.
Step 4: Sulfite <=> Hydrogen sulfide. Hydrogen sulfide + 3 NADP+ + 3 H2O <=> Sulfite + 3 NADPH + 3 H+ (R00858, EC 1.8.1.2). Catalysed by sulfite reductase (NADPH) flavoprotein alpha-component: JNUCC41_20795; sulfite reductase (NADPH) hemoprotein beta-component: cysI (JNUCC41_20800).

Cysteine biosynthesis, serine => cysteine (module M00021, complete in this genome):
Step 1: L-Serine => O-Acetyl-L-serine. L-Serine + Acetyl-CoA <=> O-Acetyl-L-serine + CoA (R00586, EC 2.3.1.30). Catalysed by serine O-acetyltransferase: cysE (JNUCC41_09555).
Step 2: O-Acetyl-L-serine + Hydrogen sulfide => L-Cysteine. O-Acetyl-L-serine + Hydrogen sulfide <=> L-Cysteine + Acetate (R00897, EC 2.5.1.47). Catalysed by cysteine synthase: cysK (JNUCC41_09395), cysK (JNUCC41_14585).

Further reactions:
  3'-Phosphoadenylyl sulfate => Adenylyl sulfate. 3'-Phosphoadenylyl sulfate + H2O <=> Adenylyl sulfate + Orthophosphate (R00508, EC 3.1.3.7). Catalysed by bifunctional oligoribonuclease and PAP phosphatase NrnA: JNUCC41_01445, JNUCC41_15400.
  O-Succinyl-L-homoserine + Hydrogen sulfide => Succinate + L-Homocysteine. O-Succinyl-L-homoserine + Hydrogen sulfide <=> L-Homocysteine + Succinate (R01288, EC 2.5.1.48). Catalysed by cystathionine gamma-synthase: JNUCC41_14440.
  L-Homocysteine => Hydrogen sulfide. L-Homocysteine + H2O <=> Hydrogen sulfide + Ammonia + 2-Oxobutanoate (R01283, EC 4.4.1.2). Catalysed by cystathionine gamma-lyase / homocysteine desulfhydrase: JNUCC41_26475.
  Hydrogen sulfide => Polysulfide. n Hydrogen sulfide + n Quinone <=> Polysulfide + n Hydroquinone (R10152, EC 1.8.5.4). Catalysed by sulfide:quinone oxidoreductase: JNUCC41_10900.
  Thiosulfate => Sulfite. Thiosulfate + Cyanide ion <=> Sulfite + Thiocyanate (R01931, EC 2.8.1.1). Catalysed by thiosulfate/3-mercaptopyruvate sulfurtransferase: JNUCC41_24670.
  L-Homoserine => O-Succinyl-L-homoserine. Succinyl-CoA + L-Homoserine <=> CoA + O-Succinyl-L-homoserine (R01777, EC 2.3.1.46). Catalysed by homoserine O-succinyltransferase/O-acetyltransferase: metA (JNUCC41_24170).
  Alkanesulfonate => Sulfite. Alkanesulfonate + Reduced FMN + Oxygen <=> Aldehyde + FMN + Sulfite + H2O (R07210, EC 1.14.14.5). Catalysed by FMN reductase: ssuE (JNUCC41_22565); alkanesulfonate monooxygenase: ssuD (JNUCC41_09265).
  Methanesulfonic acid => Sulfite. Methanesulfonic acid + Reduced FMN + Oxygen <=> FMN + Sulfite + H2O + Formaldehyde (R10206, EC 1.14.14.34, 1.14.14.5). Catalysed by FMN reductase: ssuE; alkanesulfonate monooxygenase: ssuD.

Other genes on the map:
  JNUCC41_09260: sulfonate transport system substrate-binding protein [K15553]
  ssuC (JNUCC41_09270): aliphatic sulfonate ABC transporter permease SsuC [K15554]
  JNUCC41_09275: sulfonate transport system ATP-binding protein [K15555; EC 7.6.2.14]
  JNUCC41_12955: sulfonate transport system substrate-binding protein [K15553]
  JNUCC41_12960: sulfonate transport system ATP-binding protein [K15555; EC 7.6.2.14]
  JNUCC41_12965: sulfonate transport system permease protein [K15554]
  JNUCC41_15385: sulfonate transport system ATP-binding protein [K15555; EC 7.6.2.14]
  JNUCC41_15390: sulfonate transport system permease protein [K15554]
  JNUCC41_15395: sulfonate transport system substrate-binding protein [K15553]
  JNUCC41_15515: sulfate/thiosulfate transport system substrate-binding protein [K23163]
  cysT (JNUCC41_15520): sulfate ABC transporter permease subunit CysT [K02046]
  cysW (JNUCC41_15525): sulfate ABC transporter permease subunit CysW [K02047]
  JNUCC41_15530: sulfate/thiosulfate transport system ATP-binding protein [K02045; EC 7.3.2.3]
  JNUCC41_18790: sulfonate transport system ATP-binding protein [K15555; EC 7.6.2.14]
  JNUCC41_18795: taurine transport system permease protein [K15552]

Compounds on the reference map, across all species:
Acetate; Succinate; 3'-Phosphoadenylyl sulfate; Adenosine 3',5'-bisphosphate; Sulfate; L-Serine; L-Methionine; Acetaldehyde; Sulfur; Sulfite; L-Cysteine; L-Homocysteine; Propanoate; Adenylyl sulfate; Taurine; L-Homoserine; Hydrogen sulfide; Thiosulfate; Methanethiol; Acrylic acid; Dimethyl sulfide; Propenoyl-CoA; O-Acetyl-L-serine; 3-Hydroxypropanoate; O-Succinyl-L-homoserine; 4-Methylthio-2-oxobutanoic acid; Trithionate; Tetrathionate; S-Methyl-L-methionine; 2-(Methylthio)ethanesulfonate; S,S-Dimethyl-beta-propiothetin; 3-(Methylthio)propanoate; Dimethyl sulfone; Dimethyl sulfoxide; Methanesulfonic acid; Alkanesulfonate; S-Sulfanylglutathione; Polysulfide; 3-(Methylthio)propanoyl-CoA; 3-(Methylthio)acryloyl-CoA; (2R)-2-Hydroxy-4-(methylsulfanyl)butanoate; (2R)-4-(Dimethylsulfaniumyl)-2-hydroxybutanoate; Protein-trisulfide; 3-Aminopropyl(dimethyl)sulfanium; 3-Dimethylsulfoniopropionaldehyde

Modules complete in this genome:
  Cysteine biosynthesis, serine => cysteine (M00021)
  Assimilatory sulfate reduction, sulfate => H2S (M00176)

Related pathways:
  Glycine, serine and threonine metabolism; Cysteine and methionine metabolism; Propanoate metabolism; Methane metabolism; Other carbon fixation pathways
